iMM904_NADcorrected_1127_FTHFLm_Rintala_Aerobic (tlawrence3/Tasmanian-Devil): Riboflavin Metabolism
Organism: Saccharomyces cerevisiae S288C
10 reactions and 10 genes.

reaction | equation | compartment | EC | gene rule | PMID
ACP1e: acid phosphatase extracellular secreted | FMN + H2O → Phosphate + Riboflavin | extracellular | 3.1.3.102, 3.1.3.2 | PHO5 [YBR093C] or PHO11 [YAR071W] | -
DB4PS: 3 4 Dihydroxy 2 butanone 4 phosphate synthase | D Ribulose 5 phosphate → 3 4 dihydroxy 2 butanone 4 phosphate + Formate + H | cytoplasm | 4.1.99.12 | RIB3 [YDR487C] | -
RBFSa: riboflavin synthase | 4 1 D Ribitylamino 5 aminouracil + 3 4 dihydroxy 2 butanone 4 phosphate → 6 7 Dimethyl 8 1 D ribityl lumazine + 2 H2O + Phosphate | cytoplasm | 2.5.1.78, 2.5.1.9 | RIB4 [YOL143C] | -
RBFSb: riboflavin synthase | 2 6 7 Dimethyl 8 1 D ribityl lumazine → 4 1 D Ribitylamino 5 aminouracil + Riboflavin | cytoplasm | 2.5.1.9 | RIB5 [YBR256C] | -
RBFK: riboflavin kinase | ATP + Riboflavin → ADP + FMN + H | cytoplasm | 2.7.1.26 | FMN1 [YDR236C] | -
FMNAT: FMN adenylyltransferase | ATP + FMN + H → FAD + Diphosphate | cytoplasm | 2.7.7.2 | FAD1 [YDL045C] | -
GTPCII: GTP cyclohydrolase II | GTP + 3 H2O → 2 5 Diamino 6 hydroxy 4 5 phosphoribosylamino pyrimidine + Formate + 2 H + Diphosphate | cytoplasm | - | RIB1 [YBL033C] | -
DROPPRy: 2 5 diamino 6 ribosylamino 4 3H pyrimidinone 5 phosphate reductase nadph | 2 5 Diamino 6 hydroxy 4 5 phosphoribosylamino pyrimidine + H + Nicotinamide adenine dinucleotide phosphate reduced → 2 5 diamino 6 ribitylamino 4 3H pyrimidinone 5 phosphate + NADP+ | cytoplasm | - | RIB7 [YBR153W] | -
DRTPPD: 2 5 diamino 6 ribitylamino 4 3H pyrimidinone 5 phosphate deaminase | 2 5 diamino 6 ribitylamino 4 3H pyrimidinone 5 phosphate + H2O + H → 5 Amino 6 5 phosphoribitylamino uracil + Ammonium | cytoplasm | - | RIB2 [YOL066C] | -
PMDPHT: pyrimidine phosphatase | 5 Amino 6 5 phosphoribitylamino uracil + H2O → 4 1 D Ribitylamino 5 aminouracil + Phosphate | cytoplasm | 3.1.3.-, 3.1.3.104 | - | -

Genes: PHO5, PHO11, RIB3, RIB7, RIB2, FAD1, RIB1, FMN1, RIB4, RIB5